Pathway: Pyrimidine metabolism - Streptococcus pyogenes M1 GAS (serotype M1)
KEGG pathway spy00240
Organism: Streptococcus pyogenes M1 GAS (serotype M1) (Prokaryotes > Bacteria > Bacilli > Streptococcus)
Genes are placed on KEGG's reference pathway by orthology. The organism may not use every step.
Class: Metabolism > Nucleotide metabolism

## De novo pyrimidine biosynthesis, glutamine (+ PRPP) => UMP (module M00051, partly present)
(1) L-Glutamine => Carbamoyl phosphate. 2 ATP + L-Glutamine + HCO3- + H2O <=> 2 ADP + Orthophosphate + L-Glutamate + Carbamoyl phosphate (R00575, EC 6.3.5.5). Catalysed by carbamoyl-phosphate synthase large subunit: carB (SPy_0835); carbamoyl-phosphate synthase small subunit: carA (SPy_0833).
(2) Carbamoyl phosphate => N-Carbamoyl-L-aspartate. Carbamoyl phosphate + L-Aspartate <=> Orthophosphate + N-Carbamoyl-L-aspartate (R01397, EC 2.1.3.2). Catalysed by aspartate carbamoyltransferase catalytic subunit: pyrB (SPy_0832).
(3) N-Carbamoyl-L-aspartate <=> (S)-Dihydroorotate. (S)-Dihydroorotate + H2O <=> N-Carbamoyl-L-aspartate (R01993, EC 3.5.2.3). Catalysed by dihydroorotase: pyrC (SPy_0907).
(4) (S)-Dihydroorotate <=> Orotate. (S)-Dihydroorotate + Fumarate <=> Orotate + Succinate (R01867, EC 1.3.98.1). Catalysed by dihydroorotate dehydrogenase (fumarate): pyrD (SPy_1432).
(5) Orotate + 5-Phospho-alpha-D-ribose 1-diphosphate <=> Orotidine 5'-phosphate. Orotidine 5'-phosphate + Diphosphate <=> Orotate + 5-Phospho-alpha-D-ribose 1-diphosphate (R01870, EC 2.4.2.10). Catalysed by orotate phosphoribosyltransferase: pyrE (SPy_0901).
(6) Orotidine 5'-phosphate => UMP. Orotidine 5'-phosphate <=> UMP + CO2 (R00965, EC 4.1.1.23). Catalysed by orotidine-5'-phosphate decarboxylase: pyrF (SPy_0900).

## Pyrimidine deoxyribonucleotide biosynthesis, UDP => dTTP (module M00938, partly present)
(1) UDP => dUDP. dUDP + Thioredoxin disulfide + H2O <=> Thioredoxin + UDP (R02018, EC 1.17.4.1). Catalysed by ribonucleoside-diphosphate reductase alpha chain: nrdE.1 (SPy_0427), nrdE.2 (SPy_1375); ribonucleoside-diphosphate reductase beta chain: nrdF.1 (SPy_0425), nrdF.2 (SPy_1378).
(2) dUDP <=> dUTP. Reaction R02331. No gene is listed for this step.
(3) dUTP => dUMP. dUTP + H2O <=> dUMP + Diphosphate (R02100, EC 3.6.1.23). Catalysed by dUTP diphosphatase: SPy_0235.
(4) dUMP => dTMP. dUMP + 5,10-Methylenetetrahydrofolate <=> Dihydrofolate + dTMP (R02101, EC 2.1.1.45). Catalysed by thymidylate synthase: thyA (SPy_0882).
(5) dTMP => dTDP. ATP + dTMP <=> ADP + dTDP (R02094, EC 2.7.4.9). Catalysed by dTMP kinase: tmk (SPy_0399).
(6) dTDP <=> dTTP. Reaction R02093. No gene is listed for this step.

## Pyrimidine ribonucleotide biosynthesis, UMP => UDP/UTP,CDP/CTP (module M00052, partly present)
(1) UMP <=> UDP. ATP + UMP <=> ADP + UDP (R00158, EC 2.7.4.22). Catalysed by uridylate kinase: pyrH (SPy_0462).
(2) UDP <=> UTP. Reaction R00156. No gene is listed for this step.
(3) UTP => CTP. ATP + UTP + Ammonia <=> ADP + Orthophosphate + CTP (R00571, EC 6.3.4.2). Catalysed by CTP synthase: pyrG (SPy_1894). Alternatively: ATP + UTP + L-Glutamine + H2O <=> ADP + Orthophosphate + CTP + L-Glutamate (R00573, EC 6.3.4.2). Catalysed by CTP synthase: pyrG.
(4) CTP <=> CDP. Reaction R00570. No gene is listed for this step.

## Further reactions
  Uracil => UMP. UMP + Diphosphate <=> Uracil + 5-Phospho-alpha-D-ribose 1-diphosphate (R00966, EC 2.4.2.9). Catalysed by uracil phosphoribosyltransferase: upp (SPy_0392); pyrimidine operon attenuation protein / uracil phosphoribosyltransferase: pyrR (SPy_0830).
  UMP => Uridine. UMP + H2O <=> Uridine + Orthophosphate (R00963, EC 3.1.3.-). Catalysed by pyrimidine 5'-nucleotidase: SPy_1066.
  Uridine => UMP. ATP + Uridine <=> ADP + UMP (R00964, EC 2.7.1.48). Catalysed by uridine kinase: udk (SPy_1368).
  Uridine => UMP. UTP + Uridine <=> UDP + UMP (R00967). Catalysed by uridine kinase: udk.
  Uridine => UMP. GTP + Uridine <=> GDP + UMP (R00968, EC 2.7.1.48). Catalysed by uridine kinase: udk.
  Uridine => UMP. ITP + Uridine <=> IDP + UMP (R00970). Catalysed by uridine kinase: udk.
  Uridine <=> Uracil. Uridine + Orthophosphate <=> Uracil + alpha-D-Ribose 1-phosphate (R01876, EC 2.4.2.3). Catalysed by uridine phosphorylase: udp (SPy_1869).
  Uridine => UMP. dGTP + Uridine <=> dGDP + UMP (R01880). Catalysed by uridine kinase: udk.
  Uridine => UMP. dTTP + Uridine <=> dTDP + UMP (R02097). Catalysed by uridine kinase: udk.
  Uridine => UMP. dCTP + Uridine <=> dCDP + UMP (R02327). Catalysed by uridine kinase: udk.
  Uridine => UMP. dUTP + Uridine <=> dUDP + UMP (R02332). Catalysed by uridine kinase: udk.
  dUMP => dUDP. ATP + dUMP <=> ADP + dUDP (R02098, EC 2.7.4.9). Catalysed by dTMP kinase: tmk.
  dUMP => Deoxyuridine. dUMP + H2O <=> Deoxyuridine + Orthophosphate (R02102, EC 3.1.3.-). Catalysed by pyrimidine 5'-nucleotidase: SPy_1066.
  Deoxyuridine => dUMP. ATP + Deoxyuridine <=> ADP + dUMP (R02099, EC 2.7.1.21). Catalysed by thymidine kinase: tdk2 (SPy_1140).
  Deoxyuridine <=> Uracil. Deoxyuridine + Orthophosphate <=> Uracil + 2-Deoxy-D-ribose 1-phosphate (R02484, EC 2.4.2.3). Catalysed by uridine phosphorylase: udp.
  dTMP => Thymidine. dTMP + H2O <=> Thymidine + Orthophosphate (R01569, EC 3.1.3.-). Catalysed by pyrimidine 5'-nucleotidase: SPy_1066.
  Thymidine => dTMP. ATP + Thymidine <=> ADP + dTMP (R01567, EC 2.7.1.21). Catalysed by thymidine kinase: tdk2.
  UTP => dUTP. UTP + Formate <=> dUTP + CO2 + H2O (R11635, EC 1.1.98.6). Catalysed by ribonucleoside-triphosphate reductase (formate): nrdD (SPy_2110).
  Cytidine => CMP. ATP + Cytidine <=> ADP + CMP (R00513, EC 2.7.1.48). Catalysed by uridine kinase: udk.
  CMP => Cytidine. CMP + H2O <=> Cytidine + Orthophosphate (R00511, EC 3.1.3.-). Catalysed by pyrimidine 5'-nucleotidase: SPy_1066.
  Cytidine => CMP. UTP + Cytidine <=> UDP + CMP (R00516). Catalysed by uridine kinase: udk.
  CMP <=> CDP. ATP + CMP <=> ADP + CDP (R00512, EC 2.7.4.25). Catalysed by CMP/dCMP kinase: cmk (SPy_0803).
  CDP => dCDP. dCDP + Thioredoxin disulfide + H2O <=> Thioredoxin + CDP (R02024, EC 1.17.4.1). Catalysed by ribonucleoside-diphosphate reductase alpha chain: nrdE.1, nrdE.2; ribonucleoside-diphosphate reductase beta chain: nrdF.1, nrdF.2.
  dCMP => dUMP. dCMP + H2O <=> dUMP + Ammonia (R01663, EC 3.5.4.12). Catalysed by dCMP deaminase: comEB (SPy_1823).
  dCMP => Deoxycytidine. dCMP + H2O <=> Deoxycytidine + Orthophosphate (R01664, EC 3.1.3.-). Catalysed by pyrimidine 5'-nucleotidase: SPy_1066.
  dCMP <=> dCDP. ATP + dCMP <=> ADP + dCDP (R01665, EC 2.7.4.25). Catalysed by CMP/dCMP kinase: cmk.
  Deoxycytidine => Deoxyuridine. Deoxycytidine + H2O <=> Deoxyuridine + Ammonia (R02485, EC 3.5.4.5). Catalysed by cytidine deaminase: cdd (SPy_1230).
  Cytidine => CMP. GTP + Cytidine <=> GDP + CMP (R00517, EC 2.7.1.48). Catalysed by uridine kinase: udk.
  Cytidine => CMP. dATP + Cytidine <=> dADP + CMP (R01548). Catalysed by uridine kinase: udk.
  Cytidine => Uridine. Cytidine + H2O <=> Uridine + Ammonia (R01878, EC 3.5.4.5). Catalysed by cytidine deaminase: cdd.
  Cytidine => CMP. dGTP + Cytidine <=> dGDP + CMP (R02091). Catalysed by uridine kinase: udk.
  Cytidine => CMP. dCTP + Cytidine <=> dCDP + CMP (R02371). Catalysed by uridine kinase: udk.
  Cytidine => CMP. dUTP + Cytidine <=> dUDP + CMP (R02372). Catalysed by uridine kinase: udk.
  CTP => dCTP. CTP + Formate <=> dCTP + CO2 + H2O (R11636, EC 1.1.98.6). Catalysed by ribonucleoside-triphosphate reductase (formate): nrdD.
